A KEGG organism pathway
Organism: Francisella tularensis subsp. holarctica FTT_1 (Prokaryotes > Bacteria > other Gammaproteobacteria > Francisella)
Genes are placed on KEGG's reference pathway by orthology. The organism may not use every step.

[Reactions]
- 3-Oxoadipyl-CoA => Succinyl-CoA + Acetyl-CoA. Succinyl-CoA + Acetyl-CoA <=> CoA + 3-Oxoadipyl-CoA (R00829, EC 2.3.1.16). Catalysed by acetyl-CoA acyltransferase: DA46_100.
- 3-Hydroxypimeloyl-CoA => 3-Oxopimeloyl-CoA. 3-Hydroxypimeloyl-CoA + NAD+ <=> 3-Oxopimeloyl-CoA + NADH + H+ (R05305, EC 1.1.1.35). Catalysed by 3-hydroxyacyl-CoA dehydrogenase: DA46_99.
- 3-Oxopimeloyl-CoA => Glutaryl-CoA. 3-Oxopimeloyl-CoA + CoA <=> Glutaryl-CoA + Acetyl-CoA (R05586, EC 2.3.1.16). Catalysed by acetyl-CoA acyltransferase: DA46_100.
- Acetoacetyl-CoA => Acetyl-CoA. 2 Acetyl-CoA <=> CoA + Acetoacetyl-CoA (R00238, EC 2.3.1.16). Catalysed by acetyl-CoA acyltransferase: DA46_100.

The pathway described above: Benzoate degradation - Francisella tularensis subsp. holarctica FTT_1
KEGG pathway ftc00362
Class: Metabolism > Xenobiotics biodegradation and metabolism
